De Novo Triacylglycerol Biosynthesis TG(22:1(13Z)/22:5(7Z,10Z,13Z,16Z,19Z)/22:5(7Z,10Z,13Z,16Z,19Z)) (SMP0023761, PW024636)

Organism: Homo sapiens
Category: Metabolite Pathway / Metabolic

Description:
A triglyceride (TG, triacylglycerol, TAG, or triacylglyceride) is an ester derived from glycerol and three fatty acids. Triglycerides are the main constituents of body fat in humans and other animals, as well as vegetable fat. They are also present in the blood to enable the bidirectional transference of adipose fat and blood glucose from the liver, and are a major component of human skin oils. (Wikipedia) De novo biosynthesis of triglycerides is also known as the phosphatidic acid pathway, and it is mainly associated with the liver and adipose tissue. All membrane-localized enzymes are coloured dark green in the image. First, dihydroxyacetone phosphate (or glycerone phosphate) from glycolysis is used by the cytosolic enzyme glycerol-3-phosphate dehydrogenase [NAD(+)] to synthesize sn-glycerol 3-phosphate. Second, the mitochondrial outer membrane enzyme glycerol-3-phosphate acyltransferase esterifies an acyl-group to the sn-1 position of sn-glycerol 3-phosphate to form 1-acyl-sn-glycerol 3-phosphate (lysophosphatidic acid or LPA). The next three steps are localized to the endoplasmic reticulum membrane. The enzyme 1-acyl-sn-glycerol-3-phosphate acyltransferase converts LPA into phosphatidic acid (1,2-diacyl-sn-glycerol 3-phosphate) by esterifying an acyl-group to the sn-2 position of the glycerol backbone. Next, magnesium-dependent phosphatidate phosphatase catalyzes the conversion of phosphatidic acid into diacylglycerol. Last, the enzyme diacylglycerol O-acyltransferase synthesizes triacylglycerol from diacylglycerol and a fatty acyl-CoA.

Proteins:
Glycerol-3-phosphate acyltransferase 1, mitochondrial (GPAM, Q9HCL2); Glycerol-3-phosphate dehydrogenase [NAD(+)], cytoplasmic (GPD1, P21695); 1-acyl-sn-glycerol-3-phosphate acyltransferase alpha (AGPAT1, Q99943); Diacylglycerol O-acyltransferase 1 (DGAT1, O75907); Phosphatidate phosphatase LPIN1 (LPIN1, Q14693)

Metabolites:
Clupanodonoyl-CoA; Coenzyme A; DG(22:1(13Z)/22:5(7Z,10Z,13Z,16Z,19Z)/0:0); Dihydroxyacetone phosphate; Erucoyl-CoA; Glycerol 3-phosphate; Hydrogen Ion; LPA(22:1(13Z)/0:0); NAD; NADH; PA(22:1(13Z)/22:5(7Z,10Z,13Z,16Z,19Z)); Phosphate; TG(22:1(13Z)/22:5(7Z,10Z,13Z,16Z,19Z)/22:5(7Z,10Z,13Z,16Z,19Z)); Water

Reactions:
1. NADH + Dihydroxyacetone phosphate + Hydrogen Ion => NAD + Glycerol 3-phosphate; catalyst: Glycerol-3-phosphate dehydrogenase [NAD(+)], cytoplasmic (GPD1)
2. Glycerol 3-phosphate + Erucoyl-CoA => Coenzyme A + LPA(22:1(13Z)/0:0); catalyst: Glycerol-3-phosphate acyltransferase 1, mitochondrial (GPAM)
3. Clupanodonoyl-CoA + LPA(22:1(13Z)/0:0) => Coenzyme A + PA(22:1(13Z)/22:5(7Z,10Z,13Z,16Z,19Z)); catalyst: 1-acyl-sn-glycerol-3-phosphate acyltransferase alpha (AGPAT1)
4. Water + PA(22:1(13Z)/22:5(7Z,10Z,13Z,16Z,19Z)) => DG(22:1(13Z)/22:5(7Z,10Z,13Z,16Z,19Z)/0:0) + Phosphate; catalyst: Phosphatidate phosphatase LPIN1 (LPIN1)
5. Clupanodonoyl-CoA + DG(22:1(13Z)/22:5(7Z,10Z,13Z,16Z,19Z)/0:0) => Coenzyme A + TG(22:1(13Z)/22:5(7Z,10Z,13Z,16Z,19Z)/22:5(7Z,10Z,13Z,16Z,19Z)); catalyst: Diacylglycerol O-acyltransferase 1 (DGAT1)

Linked pathways:
Glycolysis via Dihydroxyacetone phosphate

References:
PMID 18238778, PMID 21873652, PMID 16214399, PMID 8944226, PMID 24549054, PMID 7772607, PMID 14702039, PMID 17974005